SRR9206360.asm1 (Gibbons-Lab/2021_microbiome_course_data): Lysine metabolism
Organism: an organism or community that the file does not name
6 reactions and 3 genes.
The model file names no subsystems; reactions are grouped by the subsystem or pathway that their identifiers have in BiGG, VMH, KEGG or MetaCyc, so a group may be only a fragment of its pathway.

1. L-aminoadipate-semialdehyde dehydrogenase (NADH) (AASAD3), EC 1.2.1.31
   L 2 Aminoadipate 6 semialdehyde + H2O + NAD+ -> L 2 Aminoadipate + 2 H+ + NADH  (cytosol)
   Rhea 12308, 12309; KEGG R03102; MetaNetX MNXR95158

2. 2 aminoadipate transaminase (AATA), EC 2.6.1.39
   2 Oxoadipate + L-Glutamate <-> L 2 Aminoadipate + 2-Oxoglutarate  (cytosol)
   Genes: k141_50_365
   Rhea 12601, 12602; KEGG R01939; MetaNetX MNXR95160

3. Glutaryl-CoA synthetase (GLCOAS), EC 6.2.1.6
   ATP + CoA + Glutarate -> ADP + Glutaryl-CoA mitochondria + Phosphate  (cytosol)
   Genes: k141_80_152
   Rhea 14169, 14170; KEGG R02402; MetaNetX MNXR100212

4. Glutaryl CoAdihydrolipoamide S succinyltransferase (GLCOASYNT), EC 2.3.1.61
   S-Glutaryldihydrolipoamide + CoA <-> Dihydrolipoamide + Glutaryl-CoA mitochondria  (cytosol)
   Genes: k141_22_31
   MetaNetX MNXR100213

5. Glutaryl-CoA dehydrogenase (citosol) (GLUTCOADHc), EC 1.3.8.6, 1.3.99.7
   FAD + Glutaryl-CoA mitochondria + H+ -> Crotonoyl-CoA + CO2 + FADH2  (cytosol)
   Rhea 13389, 13390; KEGG R02487; MetaNetX MNXR100293

6. 2 Oxoadipatelipoamde 2 oxidoreductase decarboxylating and acceptor succinylating (OXOADLR), EC 1.2.4.2
   2 Oxoadipate + H+ + Lipoamide -> S-Glutaryldihydrolipoamide + CO2  (cytosol)
   Genes: k141_22_31
   MetaNetX MNXR102246